GCA_023347275.1 (dienerlab/2026_strain_course): purine nucleobases degradation II (anaerobic)
Organism: an organism or community that the file does not name
12 reactions and 5 genes.

1. acetyl-CoA:phosphate acetyltransferase, EC 2.3.1.8
   Phosphate + Acetyl-CoA <=> CoA + Acetylphosphate  (cytosol)
   Genes: CP094468_1_1700
   KEGG R00230; MetaNetX MNXR103319

2. ATP:acetate phosphotransferase, EC 2.7.2.1
   ATP + Acetate <=> ADP + Acetylphosphate  (cytosol)
   Genes: CP094468_1_2254
   KEGG R00315; MetaNetX MNXR95269

3. 5,10-methylenetetrahydrofolate:NADP+ oxidoreductase, EC 1.5.1.5
   NADP + 5-10-Methylenetetrahydrofolate <=> NADPH + 5-10-Methenyltetrahydrofolate  (cytosol)
   Genes: CP094468_1_1833
   KEGG R01220; MetaNetX MNXR101749

4. 5,10-Methenyltetrahydrofolate 5-hydrolase(decyclizing), EC 3.5.4.9
   H2O + 5-10-Methenyltetrahydrofolate <=> H+ + 10-Formyltetrahydrofolate  (cytosol)
   Genes: CP094468_1_1833
   KEGG R01655; MetaNetX MNXR101748

5. ATP:propanoate phosphotransferase, EC 2.7.2.15, 2.7.2.1
   ATP + Propionate <=> ADP + Propionyl phosphate  (cytosol)
   Genes: CP094468_1_2254
   KEGG R01353; MetaNetX MNXR106946

6. pyruvate ferredoxin oxidoreductase, EC 1.2.7.1
   H+ + CO2 + Acetyl-CoA + 2 Reducedferredoxin <=> Pyruvate + CoA + 2 Oxidizedferredoxin  (cytosol)

7. 2-iminopropanoate deaminase, EC 3.5.99.10
   H2O + 2-iminiopropanoate => Pyruvate + NH3  (cytosol)

8. L-serine ammonia-lyase, EC 4.3.1.19
   L-Serine => Pyruvate + NH3  (cytosol)
   Genes: CP094468_1_39
   KEGG R00220, R00223; MetaNetX MNXR104339

9. L-Serine hydro-lyase (deaminating), EC 4.3.1.17
   L-Serine <=> H2O + Dehydroalanine  (cytosol)
   Genes: CP094468_1_39
   KEGG R00590; MetaNetX MNXR104344

10. 2-Aminoacrylate aminohydrolase, EC 4.3.1.17
   H2O + Dehydroalanine => Pyruvate + NH3  (cytosol)
   Genes: CP094468_1_39
   KEGG R08698; MetaNetX MNXR94778

11. 5,10-Methylenetetrahydrofolate:glycine hydroxymethyltransferase, EC 2.1.2.1
   H2O + Glycine + 5-10-Methylenetetrahydrofolate <=> L-Serine + Tetrahydrofolate  (cytosol)
   Genes: CP094468_1_1830
   KEGG R00945; MetaNetX MNXR100142

12. 5,10-methylenetetrahydromethanopterin:glycine hydroxymethyltransferase, EC 2.1.2.1
   L-Serine + H4MPT => H2O + Glycine + 5,10-Methylenetetrahydromethanopterin  (cytosol)
   Genes: CP094468_1_1830 Closed in the default model.

Genes: CP094468_1_39, CP094468_1_1700, CP094468_1_2254, CP094468_1_1830, CP094468_1_1833